One subsystem of blankName (saracardoso/Metabolic_Models), a genome-scale metabolic model of Homo sapiens: 455 reactions and 65 genes (part 2 of 3).

reaction | equation | compartment | EC | gene rule | PMID
Fatty Acid Beta Oxidation (C14->C14Oh), Mitochondrial | FAD + H2O + myristoyl-CoA → (S)-3-hydroxytetradecanoyl-CoA + FADH2 | mitochondria | - | ACADVL and HADHA | 11427448
Transport of (S)-3-Hydroxytetradecanoyl Coenzyme A from Mitochondria into the Cytosol | (S)-3-hydroxytetradecanoyl-CoA [mitochondria] ⇌ (S)-3-hydroxytetradecanoyl-CoA [cytosol] | several | - | DBI | 20511713, 11859412, 16908521, 8001684
Fatty Acid Beta Oxidation (C16->C16Oh), Mitochondrial | FAD + H2O + palmitoyl-CoA → FADH2 + 3-Hydroxyhexadecanoyl Coenzyme A | mitochondria | - | ACADVL and HADHA | 9510849, 10657369
Transport of 3-Hydroxyhexadecanoylcoa from Mitochondria into the Cytosol | 3-Hydroxyhexadecanoyl Coenzyme A [mitochondria] ⇌ 3-Hydroxyhexadecanoyl Coenzyme A [cytosol] | several | - | DBI | 20511713, 11859412, 16908521, 8001684
Fatty Acid Beta Oxidation (C18->C18Oh), Mitochondrial | FAD + H2O + stearoyl-CoA → FADH2 + (S)-3-Hydroxyoctadecanoyl Coenzyme A | mitochondria | - | ACADVL and HADHA | 11751554
Transport of (S)-3-Hydroxyoctadecanoyl Coenzyme A from Mitochondria into the Cytosol | (S)-3-Hydroxyoctadecanoyl Coenzyme A [mitochondria] ⇌ (S)-3-Hydroxyoctadecanoyl Coenzyme A [cytosol] | several | - | DBI | 20511713, 11859412, 16908521, 8001684
Beta Oxidation of Fatty Acid | CoA + dihomo-gamma-linolenoyl-CoA + FAD + H2O + NAD+ → acetyl-CoA + FADH2 + gamma-linolenoyl-CoA + H+ + NADH | mitochondria | 4.2.1.74 | ACADM or ACADS | -
Beta Oxidation of Fatty Acid | 5 CoA + gamma-linolenoyl-CoA + 5 H2O + 5 NAD+ + 2 O2 → 5 acetyl-CoA + 5 H+ + 2 H2O2 + 5 NADH + octanoyl-CoA | mitochondria | 4.2.1.74 | ACADM or ACADS | -
Fatty Acid Beta Oxidation (C18:3->C16:3), Mitochondrial | CoA + FAD + gamma-linolenoyl-CoA + H2O + NAD+ → acetyl-CoA + FADH2 + H+ + NADH + 4,7,10-Hexadecatrienoyl Coenzyme A | mitochondria | - | ACADVL and HADHA and HADHB | 20195903, 20490924, 17143551
Fatty Acid Beta Oxidation (C16:3->C16:4), Mitochondrial | FAD + 4,7,10-Hexadecatrienoyl Coenzyme A → FADH2 + 2,4,7,10-Hexadecatetraenoyl Coenzyme A | mitochondria | - | ACADVL | 17374501
Fatty Acid Beta Oxidation (C16:4->C16:3), Mitochondrial | H+ + NADPH + 2,4,7,10-Hexadecatetraenoyl Coenzyme A → NADP+ + 3,7,10-Hexadecatrienoyl Coenzyme A | mitochondria | - | DECR1 | 7818482
Isomerization (C16:3), Mitochondrial | 3,7,10-Hexadecatrienoyl Coenzyme A → 2,7,10-Hexadecatrienoyl Coenzyme A | mitochondria | - | ECI1 | 15351645
Fatty Acid Beta Oxidation (C16:3->C14:2), Mitochondrial | CoA + H2O + NAD+ + 2,7,10-Hexadecatrienoyl Coenzyme A → acetyl-CoA + H+ + NADH + 5,8-Tetradecadienoyl Coenzyme A | mitochondria | - | HADHA and HADHB | 20195903, 20490924, 17143551
Fatty Acid Beta Oxidation (C14:2->C12:2), Mitochondrial | CoA + FAD + H2O + NAD+ + 5,8-Tetradecadienoyl Coenzyme A → acetyl-CoA + FADH2 + H+ + NADH + 3,6-Dodecadienoyl Coenzyme A | mitochondria | - | ACADVL and HADHA and HADHB | 20195903, 20490924, 17143551
Isomerization (C12:2), Mitochondrial | 3,6-Dodecadienoyl Coenzyme A → 2,6-Dodecadienoyl Coenzyme A | mitochondria | - | ECI1 | 15351645
Fatty Acid Beta Oxidation (C12:2->C10:1), Mitochondrial | CoA + H2O + NAD+ + 2,6-Dodecadienoyl Coenzyme A → 4-cis-decenoyl-CoA + acetyl-CoA + H+ + NADH | mitochondria | - | ECHS1 and HADH and ACAA2 | 20195903, 20490924, 17143551
Acyl Coenzyme A Oxidase | 4-cis-decenoyl-CoA + O2 → 2-trans-4-cis-decadienoyl-CoA + H2O2 | mitochondria | 1.3.3.6 | ACOX1 | 11356164, 7775433
Reduction (C10:2->C10:1), Mitochondrial | 2-trans-4-cis-decadienoyl-CoA + H+ + NADPH → NADP+ + trans-3-decenoyl-CoA | mitochondria | - | DECR1 | 7818482
Beta Oxidation Fatty Acid | (8Z,11Z,14Z,17Z)-eicosatetraenoyl-CoA + CoA + FAD + H2O + NAD+ → (6Z,9Z,12Z,15Z)-octadecatetraenoyl-CoA + acetyl-CoA + FADH2 + H+ + NADH | mitochondria | 4.2.1.74 | ACADM or ACADS | -
Beta Oxidation of Fatty Acid | (6Z,9Z,12Z,15Z)-octadecatetraenoyl-CoA + 5 CoA + FAD + 5 H2O + 5 NAD+ → 5 acetyl-CoA + FADH2 + 5 H+ + 5 NADH + octanoyl-CoA | mitochondria | 4.2.1.74 | ACADM or ACADS | -
Fatty Acid Beta Oxidation (C18:4->C16:4), Mitochondrial | (6Z,9Z,12Z,15Z)-octadecatetraenoyl-CoA + CoA + FAD + H2O + NAD+ → acetyl-CoA + FADH2 + H+ + NADH + 4,7,10,13-Hexadecatetraenoyl Coenzyme A | mitochondria | - | ACADVL and HADHA and HADHB | 20195903, 20490924, 17143551
Fatty Acid Beta Oxidation (C16:4->C16:5), Mitochondrial | FAD + 4,7,10,13-Hexadecatetraenoyl Coenzyme A → FADH2 + 2,4,7,10,13-Hexadecapentaenoyl Coenzyme A | mitochondria | - | ACADVL | 17374501
Fatty Acid Beta Oxidation (C16:5->C16:4), Mitochondrial | H+ + NADPH + 2,4,7,10,13-Hexadecapentaenoyl Coenzyme A → NADP+ + 3,7,10,13-Hexadecatetraenoyl Coenzyme A | mitochondria | - | DECR1 | 7818482
Isomerization (C16:4), Mitochondrial | 3,7,10,13-Hexadecatetraenoyl Coenzyme A → 2,7,10,13-Hexadecatetraenoyl Coenzyme A | mitochondria | - | ECI1 | 15351645
Fatty Acid Beta Oxidation (C16:4->C14:3), Mitochondrial | CoA + H2O + NAD+ + 2,7,10,13-Hexadecatetraenoyl Coenzyme A → acetyl-CoA + H+ + NADH + 5,8,11-Tetradecatrienoyl Coenzyme A | mitochondria | - | HADHA and HADHB | 20195903, 20490924, 17143551
Beta Oxidation of Long Chain Fatty Acid | (7Z,10Z,13Z,16Z)-docosatetraenoyl-CoA + CoA + FAD + H2O + NAD+ → acetyl-CoA + arachidonyl-CoA + FADH2 + H+ + NADH | mitochondria | 4.2.1.74 | ACADM or ACADS | -
Beta Oxidation of Long Chain Fatty Acid | arachidonyl-CoA + 9 CoA + 5 FAD + 9 H2O + 9 NAD+ → 10 acetyl-CoA + 5 FADH2 + 9 H+ + 9 NADH | mitochondria | 1.3.99.3 | ACADM or ACADS | 2565344, 3035565
Beta Oxidation of Long Chain Fatty Acid | (4Z,7Z,10Z,13Z,16Z)-docosapentaenoyl-CoA + CoA + H2O + NAD+ + O2 → (5Z,8Z,11Z,14Z,17Z)-eicosapentaenoyl-CoA + acetyl-CoA + H+ + H2O2 + NADH | mitochondria | 4.2.1.74 | ACADM or ACADS | -
Beta Oxidation of Fatty Acid | (5Z,8Z,11Z,14Z,17Z)-eicosapentaenoyl-CoA + CoA + H2O + NAD+ → (6Z,9Z,12Z,15Z)-octadecatetraenoyl-CoA + acetyl-CoA + H+ + NADH | mitochondria | 4.2.1.74 | ACADM or ACADS | -
Beta Oxidation of Long Chain Fatty Acid | (4Z,7Z,10Z,13Z,16Z,19Z)-docosahexaenoyl-CoA + CoA + H2O + NAD+ → (5Z,8Z,11Z,14Z,17Z)-eicosapentaenoyl-CoA + acetyl-CoA + H+ + NADH | mitochondria | 4.2.1.74 | ACADM or ACADS | 2565344, 3035565
Beta Oxidation of Long Chain Fatty Acid | (15Z)-tetracosenoyl-CoA + 3 CoA + 3 H2O + 3 NAD+ + 3 O2 → 3 acetyl-CoA + 3 H+ + 3 H2O2 + 3 NADH + oleoyl-CoA | peroxisome | 4.2.1.74 | (ACAA1 and HSD17B4 and ACOX1) or (ACAA1 and EHHADH and ACOX1) | -
Acetyl Coenzyme A C-Acyltransferase | 3-oxo-all-cis-6,9,12,15,18-tetracosapentaenoyl-CoA + CoA + 2 H+ ⇌ acetyl-CoA + (7Z,10Z,13Z,16Z)-docosatetraenoyl-CoA | peroxisome | 2.3.1.16 | ACAA1 | 11734209
Beta Oxidation of Long Chain Fatty Acid | CoA + H2O + NAD+ + O2 + (7Z,10Z,13Z,16Z)-docosatetraenoyl-CoA → acetyl-CoA + arachidonyl-CoA + H+ + H2O2 + NADH | peroxisome | 4.2.1.74 | (ACAA1 and HSD17B4 and ACOX1) or (ACAA1 and EHHADH and ACOX1) | -
Palmitoyl Coenzyme A:L-Carnitine O-Palmitoyltransferase | arachidonyl-CoA + L-carnitine → CoA + arachidonyl-carnitine | peroxisome | 2.3.1.21 | CPT1A and CPT2 | 1735445, 1988962, 2355017, 6361812, 7892212 Closed in the default model.
Beta Oxidation of Long Chain Fatty Acid | (9Z,12Z,15Z,18Z)-tetracosatetraenoyl-CoA + CoA + H2O + NAD+ + O2 → acetyl-CoA + H+ + H2O2 + NADH + (7Z,10Z,13Z,16Z)-docosatetraenoyl-CoA | peroxisome | 4.2.1.74 | (ACAA1 and HSD17B4 and ACOX1) or (ACAA1 and EHHADH and ACOX1) | -
Beta Oxidation of Long Chain Fatty Acid | (9Z,12Z,15Z,18Z,21Z)-tetracosapentaenoyl-CoA + CoA + H2O + NAD+ + O2 → acetyl-CoA + H+ + H2O2 + NADH + (7Z,10Z,13Z,16Z,19Z)-docosapentaenoyl-CoA | peroxisome | 4.2.1.74 | (ACAA1 and HSD17B4 and ACOX1) or (ACAA1 and EHHADH and ACOX1) | -
Beta Oxidation of Long Chain Fatty Acid | (6Z,9Z,12Z,15Z,18Z)-tetracosapentaenoyl-CoA + CoA + H2O + NAD+ + O2 → (4Z,7Z,10Z,13Z,16Z)-docosapentaenoyl-CoA + acetyl-CoA + H+ + H2O2 + NADH | peroxisome | 4.2.1.74 | (ACAA1 and HSD17B4 and ACOX1) or (ACAA1 and EHHADH and ACOX1) | -
Beta Oxidation of Long Chain Fatty Acid | (4Z,7Z,10Z,13Z,16Z)-docosapentaenoyl-CoA + CoA + H2O + NAD+ + O2 → acetyl-CoA + H+ + H2O2 + NADH + (5Z,8Z,11Z,14Z,17Z)-eicosapentaenoyl-CoA | peroxisome | 4.2.1.74 | (ACAA1 and HSD17B4 and ACOX1) or (ACAA1 and EHHADH and ACOX1) | -
Beta Oxidation of Long Chain Fatty Acid | CoA + H2O + NAD+ + (5Z,8Z,11Z,14Z,17Z)-eicosapentaenoyl-CoA → acetyl-CoA + H+ + NADH + (6Z,9Z,12Z,15Z)-octadecatetraenoyl-CoA | peroxisome | 4.2.1.74 | (ACAA1 and EHHADH and ACOX1) or (ACAA1 and HSD17B4 and ACOX1) | -
Beta Oxidation of Long Chain Fatty Acid | 5 CoA + 5 H2O + 5 NAD+ + O2 + (6Z,9Z,12Z,15Z)-octadecatetraenoyl-CoA → 5 acetyl-CoA + 5 H+ + H2O2 + 5 NADH + octanoyl-CoA | peroxisome | 4.2.1.74 | (ACAA1 and HSD17B4 and ACOX1) or (ACAA1 and EHHADH and ACOX1) | -
Fatty Acid Beta Oxidation (C8->C6), Peroxisomal | CoA + H2O + NAD+ + O2 + octanoyl-CoA → acetyl-CoA + H+ + H2O2 + hexanoyl-CoA + NADH | peroxisome | - | ACAA1 and EHHADH and HSD17B4 and ACOX1 | 11411544
Fatty Acid Beta Oxidation (C6->C4), Peroxisomal | CoA + H2O + hexanoyl-CoA + NAD+ + O2 → acetyl-CoA + butyryl-CoA + H+ + H2O2 + NADH | peroxisome | - | ACAA1 and EHHADH and HSD17B4 and ACOX1 | 11356164
Acylcoa Hydrolase, Peroxisome | H2O + hexanoyl-CoA → CoA + H+ + Hexanoate (N-C6:0) | peroxisome | - | - | - Closed in the default model.
Fatty Acid Beta Oxidation (C18:4->C16:4), Peroxisomal | CoA + H2O + NAD+ + O2 + (6Z,9Z,12Z,15Z)-octadecatetraenoyl-CoA → acetyl-CoA + H+ + H2O2 + NADH + 4,7,10,13-Hexadecatetraenoyl Coenzyme A | peroxisome | - | ACAA1 and EHHADH and HSD17B4 and ACOX1 | 20558530
Fatty Acid Beta Oxidation (C16:4->C16:5), Peroxisomal | O2 + 4,7,10,13-Hexadecatetraenoyl Coenzyme A → H2O2 + 2,4,7,10,13-Hexadecapentaenoyl Coenzyme A | peroxisome | - | ACOX1 | 18536048, 17458872
Fatty Acid Beta Oxidation (C16:5->C16:4), Peroxisomal | H+ + NADPH + 2,4,7,10,13-Hexadecapentaenoyl Coenzyme A → NADP+ + 3,7,10,13-Hexadecatetraenoyl Coenzyme A | peroxisome | - | DECR2 | 11514237
Isomerization (C16:4), Peroxisomal | 3,7,10,13-Hexadecatetraenoyl Coenzyme A → 2,7,10,13-Hexadecatetraenoyl Coenzyme A | peroxisome | - | EHHADH or ECI2 | 1495956, 2303409, 10419495, 3582650
Fatty Acid Beta Oxidation (C16:4->C14:3), Peroxisomal | CoA + H2O + NAD+ + 2,7,10,13-Hexadecatetraenoyl Coenzyme A → acetyl-CoA + H+ + NADH + 5,8,11-Tetradecatrienoyl Coenzyme A | peroxisome | - | ACAA1 and EHHADH and HSD17B4 | 7876265, 20558530
Fatty Acid Beta Oxidation (C14:3->C12:3), Peroxisomal | CoA + H2O + NAD+ + O2 + 5,8,11-Tetradecatrienoyl Coenzyme A → acetyl-CoA + H+ + H2O2 + NADH + 3,6,9-Dodecatrienoyl Coenzyme A | peroxisome | - | ACAA1 and EHHADH and HSD17B4 and ACOX1 | 20558530
Isomerization (C12:3), Peroxisomal | 3,6,9-Dodecatrienoyl Coenzyme A → 2,6,9-Dodecatrienoyl Coenzyme A | peroxisome | - | EHHADH or ECI2 | 1495956, 2303409, 10419495, 3582650
Fatty Acid Beta Oxidation (C12:3->C10:2), Peroxisomal | CoA + H2O + NAD+ + 2,6,9-Dodecatrienoyl Coenzyme A → acetyl-CoA + H+ + NADH + 4,7-Decadienoyl Coenzyme A | peroxisome | - | ACAA1 and EHHADH and HSD17B4 | 20558530, 20064629
Fatty Acid Beta Oxidation (C10:2->C10:3), Peroxisomal | O2 + 4,7-Decadienoyl Coenzyme A → H2O2 + 2,4,7-Decatrienoyl Coenzyme A | peroxisome | - | ACOX1 | 18536048, 17458872
Fatty Acid Beta Oxidation (C10:3->C10:2), Peroxisomal | H+ + NADPH + 2,4,7-Decatrienoyl Coenzyme A → NADP+ + 3,7-Decadienoyl Coenzyme A | peroxisome | - | DECR2 | 11514237
Isomerization (C10:2), Peroxisomal | 3,7-Decadienoyl Coenzyme A → 2,7-Decadienoyl Coenzyme A | peroxisome | - | EHHADH or ECI2 | 1495956, 2303409, 10419495, 3582650
Fatty Acid Beta Oxidation (C10:2->C8:1), Peroxisomal | CoA + H2O + NAD+ + 2,7-Decadienoyl Coenzyme A → acetyl-CoA + H+ + NADH + 5-Octenoyl Coenzyme A | peroxisome | - | ACAA1 and EHHADH and HSD17B4 | 20558530
Fatty Acid Beta Oxidation (C8:1->C6:1), Peroxisomal | CoA + H2O + NAD+ + O2 + 5-Octenoyl Coenzyme A → acetyl-CoA + H+ + H2O2 + NADH + 3-Hexenoyl Coenzyme A | peroxisome | - | ACAA1 and EHHADH and HSD17B4 and ACOX1 | 20558530
Isomerization (C6:1), Peroxisomal | 3-Hexenoyl Coenzyme A → (2E)-hexenoyl-CoA | peroxisome | - | EHHADH or ECI2 | 1495956, 2303409, 10419495, 3582650
Fatty Acid Beta Oxidation (C6:1->C4:0), Peroxisomal | (2E)-hexenoyl-CoA + CoA + H2O + NAD+ → acetyl-CoA + butyryl-CoA + H+ + NADH | peroxisome | - | ACAA1 and EHHADH and HSD17B4 | 20064629
Fatty Acid Beta Oxidation (C22:5->C22:6), Peroxisomal | (4Z,7Z,10Z,13Z,16Z)-docosapentaenoyl-CoA + O2 → H2O2 + 2,4,7,10,13,16-Docosahexenoyl Coenzyme A | peroxisome | - | ACOX1 | 18536048, 17458872
Fatty Acid Beta Oxidation (C22:6->C22:5), Peroxisomal | H+ + NADPH + 2,4,7,10,13,16-Docosahexenoyl Coenzyme A → NADP+ + 3,7,10,13,16-Docosapentenoyl Coenzyme A | peroxisome | - | DECR2 | 11514237
Isomerization (C22:5), Peroxisomal | 3,7,10,13,16-Docosapentenoyl Coenzyme A → 2,7,10,13,16-Docosapentenoyl Coenzyme A | peroxisome | - | EHHADH or ECI2 | 1495956, 2303409, 10419495, 3582650
Fatty Acid Beta Oxidation (C22:5->C20:4), Peroxisomal | CoA + H2O + NAD+ + 2,7,10,13,16-Docosapentenoyl Coenzyme A → acetyl-CoA + H+ + NADH + 5,8,11,14-Eicosatetraenoyl Coenzyme A | peroxisome | - | ACAA1 and EHHADH and HSD17B4 | 20064629
Fatty Acid Beta Oxidation (C20:4->C20:5), Peroxisomal | O2 + 5,8,11,14-Eicosatetraenoyl Coenzyme A → H2O2 + 2,5,8,11,14-Eicosapentaenoyl Coenzyme A | peroxisome | - | ACOX1 | 18536048, 17458872
Fatty Acid Beta Oxidation (C20:5->C18:4), Peroxisomal | CoA + H2O + NAD+ + 2,5,8,11,14-Eicosapentaenoyl Coenzyme A → acetyl-CoA + H+ + NADH + 3,6,9,12-Octadecatetraenoyl Coenzyme A | peroxisome | - | ACAA1 and EHHADH and HSD17B4 | 20064629
Isomerization (C18:4), Peroxisomal | 3,6,9,12-Octadecatetraenoyl Coenzyme A → 2,6,9,12-Octadecatetraenoyl Coenzyme A | peroxisome | - | EHHADH or ECI2 | 1495956, 2303409, 10419495, 3582650
Fatty Acid Beta Oxidation (C18:4->C16:3), Peroxisomal | CoA + H2O + NAD+ + 2,6,9,12-Octadecatetraenoyl Coenzyme A → acetyl-CoA + H+ + NADH + 4,7,10-Hexadecatrienoyl Coenzyme A | peroxisome | - | ACAA1 and EHHADH and HSD17B4 | 20064629
Fatty Acid Beta Oxidation (C16:3->C16:4), Peroxisomal | O2 + 4,7,10-Hexadecatrienoyl Coenzyme A → H2O2 + 2,4,7,10-Hexadecatetraenoyl Coenzyme A | peroxisome | - | ACOX1 | 18536048, 17458872
Fatty Acid Beta Oxidation (C16:4->C16:3), Peroxisomal | H+ + NADPH + 2,4,7,10-Hexadecatetraenoyl Coenzyme A → NADP+ + 3,7,10-Hexadecatrienoyl Coenzyme A | peroxisome | - | DECR2 | 11514237
Isomerization (C16:3), Peroxisomal | 3,7,10-Hexadecatrienoyl Coenzyme A → 2,7,10-Hexadecatrienoyl Coenzyme A | peroxisome | - | EHHADH or ECI2 | 1495956, 2303409, 10419495, 3582650
Fatty Acid Beta Oxidation (C16:3->C14:2), Peroxisomal | CoA + H2O + NAD+ + 2,7,10-Hexadecatrienoyl Coenzyme A → acetyl-CoA + H+ + NADH + 5,8-Tetradecadienoyl Coenzyme A | peroxisome | - | ACAA1 and EHHADH and HSD17B4 | 20558530
Fatty Acid Beta Oxidation (C14:2->C12:2), Peroxisomal | CoA + H2O + NAD+ + O2 + 5,8-Tetradecadienoyl Coenzyme A → acetyl-CoA + H+ + H2O2 + NADH + 3,6-Dodecadienoyl Coenzyme A | peroxisome | - | ACAA1 and EHHADH and HSD17B4 and ACOX1 | 20558530
Isomerization (C12:2), Peroxisomal | 3,6-Dodecadienoyl Coenzyme A → 2,6-Dodecadienoyl Coenzyme A | peroxisome | - | EHHADH or ECI2 | 1495956, 2303409, 10419495, 3582650
Fatty Acid Beta Oxidation (C12:2->C10:1), Peroxisomal | CoA + H2O + NAD+ + 2,6-Dodecadienoyl Coenzyme A → 4-cis-decenoyl-CoA + acetyl-CoA + H+ + NADH | peroxisome | - | ACAA1 and EHHADH and HSD17B4 | 20558530
RE1519X | 4-cis-decenoyl-CoA + FAD → 2-trans-4-cis-decadienoyl-CoA + FADH2 | peroxisome | 1.3.99.13 | ACOX3 or ACOX1 | 10407780, 11356167, 8973539
Fatty Acid Beta Oxidation (C10:2->C10:1), Peroxisomal | 2-trans-4-cis-decadienoyl-CoA + H+ + NADPH → NADP+ + trans-3-decenoyl-CoA | peroxisome | - | DECR2 | 11514237 Closed in the default model.
Fatty Acid Beta Oxidation (C10:1->C10:2), Peroxisomal | 4-cis-decenoyl-CoA + O2 → 2-trans-4-cis-decadienoyl-CoA + H2O2 | peroxisome | - | ACOX1 | 18536048, 17458872 Closed in the default model.
Beta Oxidation of Long Chain Fatty Acid | (6Z,9Z,12Z,15Z,18Z,21Z)-tetracosahexaenoyl-CoA + CoA + H2O + NAD+ + O2 → (4Z,7Z,10Z,13Z,16Z,19Z)-docosahexaenoyl-CoA + acetyl-CoA + H+ + H2O2 + NADH | peroxisome | 4.2.1.74 | (ACAA1 and HSD17B4 and ACOX1) or (ACAA1 and EHHADH and ACOX1) | -
Beta Oxidation of Long Chain Fatty Acid | (4Z,7Z,10Z,13Z,16Z,19Z)-docosahexaenoyl-CoA + CoA + H2O + NAD+ → acetyl-CoA + H+ + NADH + (5Z,8Z,11Z,14Z,17Z)-eicosapentaenoyl-CoA | peroxisome | 4.2.1.74 | (ACAA1 and HSD17B4 and ACOX1) or (ACAA1 and EHHADH and ACOX1) | -
Beta Oxidation of Long Chain Fatty Acid | CoA + H2O + hexacosanoyl-CoA + NAD+ + O2 → acetyl-CoA + H+ + H2O2 + NADH + tetracosanoyl-CoA | peroxisome | 4.2.1.74 | (ACAA1 and HSD17B4 and ACOX1) or (ACAA1 and EHHADH and ACOX1) | -
Beta Oxidation of Long Chain Fatty Acid | 2 CoA + 2 H2O + 2 NAD+ + 2 O2 + tetracosanoyl-CoA → 2 acetyl-CoA + eicosanoyl-CoA + 2 H+ + 2 H2O2 + 2 NADH | peroxisome | 4.2.1.74 | (ACAA1 and HSD17B4 and ACOX1) or (ACAA1 and EHHADH and ACOX1) | -
Beta Oxidation of Long Chain Fatty Acid | CoA + eicosanoyl-CoA + H2O + NAD+ + O2 → acetyl-CoA + H+ + H2O2 + NADH + stearoyl-CoA | peroxisome | 4.2.1.74 | (ACAA1 and HSD17B4 and ACOX1) or (ACAA1 and EHHADH and ACOX1) | -
Beta Oxidation of Long Chain Fatty Acid | CoA + H2O + NAD+ + O2 + stearoyl-CoA → acetyl-CoA + H+ + H2O2 + NADH + palmitoyl-CoA | peroxisome | 2.3.1.16 | (ACAA1 and HSD17B4 and ACOX1) or (ACAA1 and EHHADH and ACOX1) | -
Beta Oxidation of Long Chain Fatty Acid | 4 CoA + 4 H2O + 4 NAD+ + 4 O2 + palmitoyl-CoA → 4 acetyl-CoA + 4 H+ + 4 H2O2 + 4 NADH + octanoyl-CoA | peroxisome | 4.2.1.74 | (ACAA1 and HSD17B4 and ACOX1) or (ACAA1 and EHHADH and ACOX1) | -
Palmitoyl Coenzyme A:L-Carnitine O-Palmitoyltransferase | L-carnitine + palmitoyl-CoA → CoA + L-palmitoylcarnitine | peroxisome | 2.3.1.21 | CPT1A and CPT2 | 1735445, 1988962, 2355017, 6361812, 7892212 Closed in the default model.
Fatty Acid Beta Oxidation (C16->C14), Peroxisomal | CoA + H2O + NAD+ + O2 + palmitoyl-CoA → acetyl-CoA + H+ + H2O2 + myristoyl-CoA + NADH | peroxisome | - | ACAA1 and EHHADH and HSD17B4 and ACOX1 | 11411544, 7876265
Fatty Acid Beta Oxidation (C14->C12), Peroxisomal | CoA + H2O + myristoyl-CoA + NAD+ + O2 → acetyl-CoA + H+ + H2O2 + lauroyl-CoA + NADH | peroxisome | - | ACAA1 and EHHADH and HSD17B4 and ACOX1 | 11411544
Fatty Acid Beta Oxidation (C12->C10), Peroxisomal | CoA + H2O + lauroyl-CoA + NAD+ + O2 → acetyl-CoA + decanoyl-CoA + H+ + H2O2 + NADH | peroxisome | - | ACAA1 and EHHADH and HSD17B4 and ACOX1 | 11411544
Fatty Acid Beta Oxidation (C10->C8), Peroxisomal | CoA + decanoyl-CoA + H2O + NAD+ + O2 → acetyl-CoA + H+ + H2O2 + NADH + octanoyl-CoA | peroxisome | - | ACAA1 and EHHADH and HSD17B4 and ACOX1 | 11411544
Fatty Acid Beta Oxidation (C24->C22), Peroxisomal | CoA + H2O + NAD+ + O2 + tetracosanoyl-CoA → acetyl-CoA + docosanoyl-CoA + H+ + H2O2 + NADH | peroxisome | - | ACAA1 and EHHADH and HSD17B4 and ACOX1 | 2117919
Fatty Acid Beta Oxidation (C22->C20), Peroxisomal | CoA + docosanoyl-CoA + H2O + NAD+ + O2 → acetyl-CoA + eicosanoyl-CoA + H+ + H2O2 + NADH | peroxisome | - | ACAA1 and EHHADH and HSD17B4 and ACOX1 | 11124748
Heptadecanoate Transport into the Mitochondria | heptadecanoylcarnitine [cytosol] ⇌ heptadecanoylcarnitine [mitochondria] | several | 1.1.1.88 | SLC25A20 | 14598172
Lecithin-Cholesterol Acyltransferase | cholesterol + PC-LD pool → cholesterol-ester pool + 2-lysolecithin pool | extracellular | 2.3.1.43 | LCAT | 11435418, 11966470 Closed in the default model.
Transport into the Mitochondria (Carnitine) | (6Z,9Z)-octadecadienoylcarnitine [cytosol] ⇌ (6Z,9Z)-octadecadienoylcarnitine [mitochondria] | several | 4.4.1.5 | SLC25A20 | -
Transport into the Mitochondria (Carnitine) | linoleic-carnitine [cytosol] ⇌ linoleic-carnitine [mitochondria] | several | - | SLC25A20 | -
Transport into the Mitochondria (Carnitine) | gamma-linolenoylcarnitine [cytosol] ⇌ gamma-linolenoylcarnitine [mitochondria] | several | - | SLC25A20 | -
Transport into the Cytosol from Peroxisome (Carnitine) | O-propanoylcarnitine [peroxisome] → O-propanoylcarnitine [cytosol] | several | - | - | 7654220 Closed in the default model.
Transport into the Mitochondria from Cytosol (Carnitine) | O-propanoylcarnitine [cytosol] ⇌ O-propanoylcarnitine [mitochondria] | several | - | SLC25A20 | 7654220
Pentadecanoate Transport into the Mitochondria | pentadecanoylcarnitine [cytosol] ⇌ pentadecanoylcarnitine [mitochondria] | several | 4.2.1.17 | SLC25A20 | 14598172
Transport into the Mitochondria (Carnitine) | (6Z,9Z,12Z,15Z)-octadecatetraenoylcarnitine [cytosol] ⇌ (6Z,9Z,12Z,15Z)-octadecatetraenoylcarnitine [mitochondria] | several | 2.4.99.7 | SLC25A20 | -
Transport into the Mitochondria (Carnitine) | (9Z,12Z,15Z,18Z,21Z)-tetracosapentaenoylcarnitine [cytosol] ⇌ (9Z,12Z,15Z,18Z,21Z)-tetracosapentaenoylcarnitine [mitochondria] | several | - | SLC25A20 | -
Transport into the Mitochondria (Carnitine) | (6Z,9Z,12Z,15Z,18Z)-tetracosapentaenoylcarnitine [cytosol] ⇌ (6Z,9Z,12Z,15Z,18Z)-tetracosapentaenoylcarnitine [mitochondria] | several | 3.6.1.15 | SLC25A20 | -
Transport into the Mitochondria (Carnitine) | (9Z,12Z,15Z,18Z)-tetracosatetraenoylcarnitine [cytosol] ⇌ (9Z,12Z,15Z,18Z)-tetracosatetraenoylcarnitine [mitochondria] | several | - | SLC25A20 | -
Transport into the Mitochondria (Carnitine) | (5Z,8Z,11Z,14Z,17Z)-eicosapentaenoylcarnitine [cytosol] ⇌ (5Z,8Z,11Z,14Z,17Z)-eicosapentaenoylcarnitine [mitochondria] | several | 1.11.1.7 | SLC25A20 | -
Transport into the Mitochondria (Carnitine) | tetradecenoylcarnitine(5) [cytosol] ⇌ tetradecenoylcarnitine(5) [mitochondria] | several | 2.7.1.28 | SLC25A20 | -
Palmitoyl Coenzyme A:L-Carnitine O-Palmitoyltransferase | L-carnitine + linoleoyl-CoA → CoA + linoleic-carnitine | peroxisome | 2.3.1.21 | CPT1A and CPT2 | 1735445, 1988962, 2355017, 6361812, 7892212 Closed in the default model.
Long-Chain-Fatty-Acid---Coa Ligase | ATP + CoA + palmitolate → AMP + PPi + (2E)-hexadecenoyl-CoA | endoplasmic reticulum | 6.2.1.3 | ACSL4 or ACSL3 or ACSBG2 or SLC27A2 or ACSL1 or ACSL6 or ACSL5 | 8584017 Closed in the default model.
Long-Chain-Fatty-Acid---Coa Ligase | ATP + CoA + palmitolate → AMP + PPi + (2E)-hexadecenoyl-CoA | cytosol | 6.2.1.3 | ACSL4 or ACSL3 or ACSBG2 or SLC27A2 or ACSL1 or ACSL6 or ACSL5 | 8584017
Long-Chain-Fatty-Acid---Coa Ligase | ATP + CoA + 8 H+ + stearidonic acid → AMP + PPi + stearoyl-CoA | endoplasmic reticulum | 6.2.1.3 | ACSL4 or ACSL3 or ACSBG2 or SLC27A2 or ACSL1 or ACSL6 or ACSL5 | 8584017
Long-Chain-Fatty-Acid---Coa Ligase | ATP + CoA + linolenate → AMP + gamma-linolenoyl-CoA + PPi | endoplasmic reticulum | 6.2.1.3 | ACSL4 or ACSL3 or ACSBG2 or SLC27A2 or ACSL1 or ACSL6 or ACSL5 | 8584017 Closed in the default model.
Long-Chain-Acyl Coenzyme A Dehydrogenase | 3-oxooleoyl-CoA + CoA → acetyl-CoA + palmitoleoyl-CoA | mitochondria | 2.3.1.86 | (HADHB and ACAA2) or (ACAA1 and HADHB) | -
RE1516X | FAD + linoleoyl-CoA → FADH2 + trans,cis,cis-2,9,12-octadecatrienoyl-CoA | peroxisome | 1.3.99.13 | ACOX3 or ACOX1 | 10407780, 11356167, 8973539 Closed in the default model.
RE1517X | cis,cis-palmito-7,10-dienoyl-CoA + FAD → FADH2 + trans,cis,cis-2,7,10-hexadecatrienoyl-CoA | peroxisome | 1.3.99.13 | ACOX3 or ACOX1 | 10407780, 11356167, 8973539 Closed in the default model.
RE1518X | cis,cis-myristo-5,8-dienoyl-CoA + FAD ⇌ FADH2 + trans-2-cis,cis-5,8-tetradecatrienoyl-CoA | peroxisome | 1.3.99.13 | ACOX3 or ACOX1 | 10407780, 11356167, 8973539
Long-Chain-Fatty-Acid- Coenzyme A Ligase | ATP + CoA + palmitolate → AMP + palmitoleoyl-CoA + PPi | mitochondria | 6.2.1.3 | ACSL4 or ACSL3 or ACSL1 or ACSL6 or ACSL5 | 10479480, 9784915 Closed in the default model.
RE2913X | FAD + palmitoleoyl-CoA → FADH2 + trans,cis-hexadeca-2,9-dienoyl-CoA | peroxisome | 1.3.99.3 | ACOX3 or ACOX1 | 1047780, 11135616, 8973539 Closed in the default model.
RE2914X | (7Z)-tetradecenoyl-CoA + FAD → FADH2 + trans,cis-myristo-2,7-dienoyl-CoA | peroxisome | 1.3.99.3 | ACOX3 or ACOX1 | 1047780, 11135616, 8973539 Closed in the default model.
Acyl Coenzyme A Oxidase | cis,cis-myristo-5,8-dienoyl-CoA + O2 → H2O2 + trans-2-cis,cis-5,8-tetradecatrienoyl-CoA | mitochondria | 1.3.3.6 | ACOX1 | 10407780, 7775433
Dodecenoyl Coenzyme A Isomerase | trans-2-cis,cis-5,8-tetradecatrienoyl-CoA ⇌ (3E,5Z,8Z)-Tetradecatrienoyl Coenzyme A | mitochondria | 5.3.3.8 | EHHADH or ECI1 or ECI2 | 10407780, 7775433
RE3000M | (3E,5Z,8Z)-Tetradecatrienoyl Coenzyme A ⇌ Trans-2-Cis,Cis-4,8-Tetradecatrienoyl Coenzyme A | mitochondria | 2.3.1.16 | ECH1 | 10407780, 7775433
2,4-Dienoyl Coenzyme A Reductase (NADPH) | H+ + NADPH + Trans-2-Cis,Cis-4,8-Tetradecatrienoyl Coenzyme A ⇌ NADP+ + Trans-3-Cis-8-Tetradecadienoyl Coenzyme A | mitochondria | 1.3.1.34 | DECR1 | 10407780, 7775433
Dodecenoyl Coenzyme A Isomerase | Trans-2-Cis-8-Tetradecadienoyl Coenzyme A ⇌ Trans-3-Cis-8-Tetradecadienoyl Coenzyme A | mitochondria | 5.3.3.8 | EHHADH or ECI1 or ECI2 | 10407780, 7775433
Enoyl Coenzyme A Hydratase | H2O + Trans-2-Cis-8-Tetradecadienoyl Coenzyme A ⇌ (3S)-3-Hydroxy-Cis-8-Tetradecenoyl Coenzyme A | mitochondria | 4.2.1.17 | HADHA or EHHADH or ECHS1 or HADHB | 10407780, 7775433
3-Hydroxyacyl Coenzyme A Dehydrogenase | NAD+ + (3S)-3-Hydroxy-Cis-8-Tetradecenoyl Coenzyme A ⇌ H+ + NADH + 3-Oxo-Cis-8-Tetradecenoyl Coenzyme A | mitochondria | 1.1.1.35 | HSD17B10 or EHHADH or HSD17B4 or HADH | 10407780, 7775433
Phytanate- Coenzyme A Ligase | ATP + CoA + phytanic acid ⇌ AMP + PPi + 3(S)-Phytanoyl Coenzyme A | peroxisome | 6.2.1.24 | SLC27A2 | 11356164
Phytanoyl Coenzyme A Dioxygenase | AKG + O2 + 3(S)-Phytanoyl Coenzyme A → CO2 + succinate + 3(S)-2-Hydroxyphytanoyl Coenzyme A | peroxisome | 1.14.11.18 | PHYH | 8954107
RE3072X | 3(S)-2-Hydroxyphytanoyl Coenzyme A ⇌ 2(S)-pristanal + formyl-CoA | peroxisome | 1.2.1.3 | HACL1 | 10468558
Long-Chain-Aldehyde Dehydrogenase | 2(S)-pristanal + H2O + NAD+ → 2 H+ + NADH + pristanic acid | peroxisome | 1.2.1.48 | - | 11356164, 9662422 Closed in the default model.
Long-Chain-Fatty-Acid- Coenzyme A Ligase | ATP + CoA + pristanic acid ⇌ (2S)-pristanoyl-CoA + AMP + PPi | peroxisome | 6.2.1.3 | ACSL4 or ACSL3 or SLC27A2 or ACSL1 or ACSL6 or ACSL5 | 11060359, 11356164
Fatty Acid Activation (C15), Peroxisomal | ATP + CoA + pristanic acid → AMP + PPi + Pristanoyl Coenzyme A | peroxisome | - | SLC27A2 | 11591435, 10198260
Peroxisomal Lumped Long Chain Fatty Acid Oxidation | 3 CoA + 3 H2O + 3 NAD+ + 2 O2 + Pristanoyl Coenzyme A → acetyl-CoA + 5 H+ + 2 H2O2 + 3 NADH + 2 propanoyl-CoA + 4,8-Dimethylnonanoyl Coenzyme A | peroxisome | 3.1.4.17 | ACAA1 and ACOX3 and EHHADH and HSD17B4 | 11591435, 12814641, 15599942, 1679347, 7487879, 8188243
Carnitine Dimethyl Nonanoyl Transferase, Revsible, Peroxisomal | L-carnitine + 4,8-Dimethylnonanoyl Coenzyme A ⇌ CoA + 4,8-dimethylnonanoylcarnitine | peroxisome | 2.3.1.7 | CROT or CRAT | 15464416, 7829107
Peroxisomal Acyl Coenzyme A Thioesterase | H2O + Pristanoyl Coenzyme A → CoA + H+ + pristanic acid | peroxisome | - | ACOT2 | 10944470 Closed in the default model.
Fatty Acid Beta Oxidation (C15Br->C13Br), Peroxisomal | CoA + H2O + NAD+ + O2 + Pristanoyl Coenzyme A → 4,8,12-trimethyltridecanoyl-CoA + H+ + H2O2 + NADH + propanoyl-CoA | peroxisome | - | ACAA1 and ACOX3 and EHHADH and HSD17B4 | 11591435
Fatty Acid Beta Oxidation (C13Br->C11Br), Peroxisomal | 4,8,12-trimethyltridecanoyl-CoA + CoA + H2O + NAD+ + O2 → acetyl-CoA + H+ + H2O2 + NADH + 2,6,10-Trimethyl Undecanoyl Coenzyme A | peroxisome | - | ACAA1 and ACOX3 and EHHADH and HSD17B4 | 11591435
Fatty Acid Beta Oxidation (C11Br->C9Br), Peroxisomal | CoA + H2O + NAD+ + O2 + 2,6,10-Trimethyl Undecanoyl Coenzyme A → H+ + H2O2 + NADH + propanoyl-CoA + 4,8-Dimethylnonanoyl Coenzyme A | peroxisome | - | ACAA1 and ACOX3 and EHHADH and HSD17B4 | 11591435
RE3110R | (6Z,9Z,12Z,15Z)-octadecatetraenoyl-CoA + H+ + malonyl-CoA → CO2 + CoA + 3-keto-eicosa-8,11,14,17-all-cis-tetraenoyl-CoA | endoplasmic reticulum | 3.3.2.9 | ELOVL5 or ELOVL1 or ELOVL6 or ELOVL2 | 10970790
RE3112R | H+ + NADPH + 3-keto-eicosa-8,11,14,17-all-cis-tetraenoyl-CoA ⇌ NADP+ + 3(S)-hydroxy-all-cis-8,11,14,17-eicosatetraenoyl-CoA | endoplasmic reticulum | 3.1.3.59 | ELOVL1 | 10970790
RE3113R | 3(S)-hydroxy-all-cis-8,11,14,17-eicosatetraenoyl-CoA ⇌ H2O + eicosa-(2E,8Z,11Z,14Z,17Z)-pentaenoyl-CoA | endoplasmic reticulum | - | ELOVL1 | 10970790
RE3106R | H+ + NADPH + eicosa-(2E,8Z,11Z,14Z,17Z)-pentaenoyl-CoA ⇌ (8Z,11Z,14Z,17Z)-eicosatetraenoyl-CoA + NADP+ | endoplasmic reticulum | - | ELOVL1 | 10970790
RE3170R | (8Z,11Z,14Z,17Z)-eicosatetraenoyl-CoA + H+ + malonyl-CoA → CO2 + CoA + 3-oxo-docosa-10,13,16,19-all-cis-tetraenoyl-CoA | endoplasmic reticulum | - | ELOVL5 or ELOVL1 or ELOVL6 or ELOVL2 | 10970790
RE3171R | H+ + NADPH + 3-oxo-docosa-10,13,16,19-all-cis-tetraenoyl-CoA ⇌ NADP+ + 3(S)-hydroxy-docosa-10,13,16,19-all-cis-tetraenoyl-CoA | endoplasmic reticulum | 6.2.1.3 | ELOVL1 | 10970790
RE3172R | 3(S)-hydroxy-docosa-10,13,16,19-all-cis-tetraenoyl-CoA ⇌ H2O + trans,cis,cis,cis,cis-2,10,13,16,19-docosapentaenoyl-CoA | endoplasmic reticulum | - | ELOVL1 | 10970790
RE3169R | H+ + NADPH + trans,cis,cis,cis,cis-2,10,13,16,19-docosapentaenoyl-CoA ⇌ 10,13,16,19-docosatetraenoyl-CoA + NADP+ | endoplasmic reticulum | 1.1.1.35 | ELOVL1 | 10970790
RE3174R | 10,13,16,19-docosatetraenoyl-CoA + H+ + malonyl-CoA → CO2 + CoA + 3-oxo-tetracosa-12,15,18,21-all-cis-tetraenoyl-CoA | endoplasmic reticulum | - | ELOVL5 or ELOVL1 or ELOVL6 or ELOVL2 | 10970790
RE3175R | H+ + NADPH + 3-oxo-tetracosa-12,15,18,21-all-cis-tetraenoyl-CoA ⇌ NADP+ + 3(S)-hydroxy-tetracosa-12,15,18,21-all-cis-tetraenoyl-CoA | endoplasmic reticulum | - | ELOVL1 | 10970790
RE3176R | 3(S)-hydroxy-tetracosa-12,15,18,21-all-cis-tetraenoyl-CoA ⇌ H2O + trans,cis,cis,cis,cis-2,12,15,18,21-tetracosapentaenoyl-CoA | endoplasmic reticulum | - | ELOVL1 | 10970790
RE3173R | H+ + NADPH + trans,cis,cis,cis,cis-2,12,15,18,21-tetracosapentaenoyl-CoA ⇌ 12,15,18,21-tetracosatetraenoyl-CoA + NADP+ | endoplasmic reticulum | - | ELOVL1 | 10970790

Subsystem: Fatty acid oxidation